One subsystem of AGORA2 Blautia nov ERR2230073, a genome-scale metabolic model of Blautia nov ERR2230073, version 2.01: 9 reactions and 8 genes.

- D-ribulose 5-phosphate(2-) => 3,4-dihydroxy-2-butanone 4-phosphate + Formate + H+ in the cytosol. 3,4-Dihydroxy-2-butanone-4-phosphate synthase (EC 4.1.99.12), encoded by ERR2230073.contigs.RAST.CDS.2626 and ERR2230073.contigs.RAST.CDS.2626. MetaNetX MNXR26412.
- 4-(1-D-Ribitylamino)-5-aminouracil + 3,4-dihydroxy-2-butanone 4-phosphate => 6,7-Dimethyl-8-(1-D-ribityl)lumazine + 2 H2O + phosphate in the cytosol. riboflavin synthase (EC 2.5.1.9), encoded by ERR2230073.contigs.RAST.CDS.2627. MetaNetX MNXR82301.
- 2 6,7-Dimethyl-8-(1-D-ribityl)lumazine => 4-(1-D-Ribitylamino)-5-aminouracil + Riboflavin in the cytosol. riboflavin synthase (EC 2.5.1.9), encoded by ERR2230073.contigs.RAST.CDS.2625. MetaNetX MNXR84099.
- ATP + Riboflavin => ADP + FMN + H+ in the cytosol. Riboflavin Kinase (EC 2.7.1.26), encoded by ERR2230073.contigs.RAST.CDS.1449 and ERR2230073.contigs.RAST.CDS.1449. KEGG R00549; MetaNetX MNXR103429.
- ATP + FMN + H+ => FAD + Diphosphate in the cytosol. FMN Adenylyltransferase (EC 2.7.7.2), encoded by ERR2230073.contigs.RAST.CDS.1449 and ERR2230073.contigs.RAST.CDS.1449. Rhea 17240; KEGG R00161; MetaNetX MNXR95501.
- GTP + 3 H2O => 2,5-Diamino-6-hydroxy-4-(5-phosphoribosylamino)-pyrimidine + Formate + 2 H+ + Diphosphate in the cytosol. GTP cyclohydrolase II (EC 3.5.4.25), encoded by ERR2230073.contigs.RAST.CDS.2626. MetaNetX MNXR2835.
- 2,5-Diamino-6-hydroxy-4-(5-phosphoribosylamino)-pyrimidine + H2O + H+ => 5-Amino-6-(5-phosphoribosylamino)uracil + Ammonium in the cytosol. diaminohydroxyphosphoribosylaminopyrimidine deaminase (EC 3.5.4.26), encoded by ERR2230073.contigs.RAST.CDS.2624 and ERR2230073.contigs.RAST.CDS.2624. MetaNetX MNXR82287.
- 5-Amino-6-(5-phosphoribosylamino)uracil + H+ + NADPH => 5-Amino-6-(5-phosphoribitylamino)uracil + NADP+ in the cytosol. 5-amino-6-(5-phosphoribosylamino)uracil reductase (EC 1.1.1.193), encoded by ERR2230073.contigs.RAST.CDS.2624. MetaNetX MNXR745.
- ATP + GTP => AMP + Guanosine 3-diphosphate 5-triphosphate + H+ in the cytosol. GTP diphosphokinase (EC 2.7.6.5), encoded by ERR2230073.contigs.RAST.CDS.505 or (ERR2230073.contigs.RAST.CDS.1614 or ERR2230073.contigs.RAST.CDS.4071). MetaNetX MNXR69192.

Subsystem: Vitamin B2 metabolism